A KEGG organism pathway
Organism: Mycobacterium canettii CIPT 140060008 (Prokaryotes > Bacteria > Actinomycetota > Mycobacterium)
Genes are placed on KEGG's reference pathway by orthology. The organism may not use every step.

## Reaction sequence 1 (genes listed for only part of it)
(1) Palmitoyl-CoA => trans-Hexadec-2-enoyl-CoA. Palmitoyl-CoA + FAD <=> trans-Hexadec-2-enoyl-CoA + FADH2 (R01279, EC 1.3.8.7, 1.3.8.8). Catalysed by acyl-CoA dehydrogenase: fadE (BN44_10158), fadE (BN44_10183), fadE (BN44_10266), fadE (BN44_11077), fadE (BN44_60647); long-chain-acyl-CoA dehydrogenase: fadE (BN44_60180).
(2) trans-Hexadec-2-enoyl-CoA <=> (S)-3-Hydroxyhexadecanoyl-CoA. (S)-3-Hydroxyhexadecanoyl-CoA <=> trans-Hexadec-2-enoyl-CoA + H2O (R04738, EC 4.2.1.17). Catalysed by enoyl-CoA hydratase: echA (BN44_11186), echA (BN44_20026), echA (BN44_50472), echA (BN44_60535); 3-hydroxyacyl-CoA dehydrogenase / enoyl-CoA hydratase / 3-hydroxybutyryl-CoA epimerase: fadB (BN44_10941).
(3) (S)-3-Hydroxyhexadecanoyl-CoA <=> 3-Oxopalmitoyl-CoA. (S)-3-Hydroxyhexadecanoyl-CoA + NAD+ <=> 3-Oxopalmitoyl-CoA + NADH + H+ (R04737, EC 1.1.1.35). Catalysed by 3-hydroxyacyl-CoA dehydrogenase / enoyl-CoA hydratase / 3-hydroxybutyryl-CoA epimerase: fadB.
(4) 3-Oxopalmitoyl-CoA <=> Tetradecanoyl-CoA + Acetyl-CoA. Tetradecanoyl-CoA + Acetyl-CoA <=> CoA + 3-Oxopalmitoyl-CoA (R03991, EC 2.3.1.16). Catalysed by acetyl-CoA acyltransferase: fadA (BN44_110038), fadA (BN44_110048), ltp (BN44_60252).
(5) Tetradecanoyl-CoA => trans-Tetradec-2-enoyl-CoA. Tetradecanoyl-CoA + FAD <=> trans-Tetradec-2-enoyl-CoA + FADH2 (R03990, EC 1.3.8.7, 1.3.8.8). Catalysed by acyl-CoA dehydrogenase: fadE; long-chain-acyl-CoA dehydrogenase: fadE.
(6) trans-Tetradec-2-enoyl-CoA <=> (S)-3-Hydroxytetradecanoyl-CoA. (S)-3-Hydroxytetradecanoyl-CoA <=> trans-Tetradec-2-enoyl-CoA + H2O (R04740, EC 4.2.1.17). Catalysed by enoyl-CoA hydratase: echA; 3-hydroxyacyl-CoA dehydrogenase / enoyl-CoA hydratase / 3-hydroxybutyryl-CoA epimerase: fadB.
(7) (S)-3-Hydroxytetradecanoyl-CoA <=> 3-Oxotetradecanoyl-CoA. (S)-3-Hydroxytetradecanoyl-CoA + NAD+ <=> 3-Oxotetradecanoyl-CoA + NADH (R04739, EC 1.1.1.35). Catalysed by 3-hydroxyacyl-CoA dehydrogenase / enoyl-CoA hydratase / 3-hydroxybutyryl-CoA epimerase: fadB.
(8) 3-Oxotetradecanoyl-CoA <=> Lauroyl-CoA + Acetyl-CoA. Lauroyl-CoA + Acetyl-CoA <=> CoA + 3-Oxotetradecanoyl-CoA (R03858, EC 2.3.1.16). Catalysed by acetyl-CoA acyltransferase: fadA, ltp.
(9) Lauroyl-CoA => 2-trans-Dodecenoyl-CoA. Lauroyl-CoA + FAD <=> 2-trans-Dodecenoyl-CoA + FADH2 (R03857, EC 1.3.8.7, 1.3.8.8). Catalysed by acyl-CoA dehydrogenase: fadE; long-chain-acyl-CoA dehydrogenase: fadE.
(10) 2-trans-Dodecenoyl-CoA <=> (S)-3-Hydroxydodecanoyl-CoA. (S)-3-Hydroxydodecanoyl-CoA <=> 2-trans-Dodecenoyl-CoA + H2O (R04170, EC 4.2.1.17). Catalysed by enoyl-CoA hydratase: echA; 3-hydroxyacyl-CoA dehydrogenase / enoyl-CoA hydratase / 3-hydroxybutyryl-CoA epimerase: fadB.
(11) (S)-3-Hydroxydodecanoyl-CoA <=> 3-Oxododecanoyl-CoA. (S)-3-Hydroxydodecanoyl-CoA + NAD+ <=> 3-Oxododecanoyl-CoA + NADH + H+ (R04741, EC 1.1.1.35). Catalysed by 3-hydroxyacyl-CoA dehydrogenase / enoyl-CoA hydratase / 3-hydroxybutyryl-CoA epimerase: fadB.
(12) 3-Oxododecanoyl-CoA <=> Decanoyl-CoA + Acetyl-CoA. Decanoyl-CoA + Acetyl-CoA <=> CoA + 3-Oxododecanoyl-CoA (R04742, EC 2.3.1.16). Catalysed by acetyl-CoA acyltransferase: fadA, ltp.
(13) Decanoyl-CoA => trans-Dec-2-enoyl-CoA. Decanoyl-CoA + FAD <=> trans-Dec-2-enoyl-CoA + FADH2 (R04754, EC 1.3.8.7, 1.3.8.8). Catalysed by acyl-CoA dehydrogenase: fadE; long-chain-acyl-CoA dehydrogenase: fadE.
(14) trans-Dec-2-enoyl-CoA <=> (S)-Hydroxydecanoyl-CoA. (S)-Hydroxydecanoyl-CoA <=> trans-Dec-2-enoyl-CoA + H2O (R04744, EC 4.2.1.17). Catalysed by enoyl-CoA hydratase: echA; 3-hydroxyacyl-CoA dehydrogenase / enoyl-CoA hydratase / 3-hydroxybutyryl-CoA epimerase: fadB.
(15) (S)-Hydroxydecanoyl-CoA <=> 3-Oxodecanoyl-CoA. Reaction R04743. No gene is listed for this step.
(16) 3-Oxodecanoyl-CoA <=> Octanoyl-CoA + Acetyl-CoA. Octanoyl-CoA + Acetyl-CoA <=> CoA + 3-Oxodecanoyl-CoA (R03778, EC 2.3.1.16). Catalysed by acetyl-CoA acyltransferase: fadA, ltp.
(17) Octanoyl-CoA => trans-Oct-2-enoyl-CoA. Octanoyl-CoA + FAD <=> trans-Oct-2-enoyl-CoA + FADH2 (R03777, EC 1.3.8.7, 1.3.8.8). Catalysed by acyl-CoA dehydrogenase: fadE; long-chain-acyl-CoA dehydrogenase: fadE.
(18) trans-Oct-2-enoyl-CoA <=> (S)-3-Hydroxyoctanoyl-CoA. (S)-3-Hydroxyoctanoyl-CoA <=> trans-Oct-2-enoyl-CoA + H2O (R04746, EC 4.2.1.17). Catalysed by enoyl-CoA hydratase: echA; 3-hydroxyacyl-CoA dehydrogenase / enoyl-CoA hydratase / 3-hydroxybutyryl-CoA epimerase: fadB.
(19) (S)-3-Hydroxyoctanoyl-CoA <=> 3-Oxooctanoyl-CoA. (S)-3-Hydroxyoctanoyl-CoA + NAD+ <=> 3-Oxooctanoyl-CoA + NADH + H+ (R04745, EC 1.1.1.35). Catalysed by 3-hydroxyacyl-CoA dehydrogenase / enoyl-CoA hydratase / 3-hydroxybutyryl-CoA epimerase: fadB.
(20) 3-Oxooctanoyl-CoA <=> Hexanoyl-CoA + Acetyl-CoA. Hexanoyl-CoA + Acetyl-CoA <=> CoA + 3-Oxooctanoyl-CoA (R04747, EC 2.3.1.16). Catalysed by acetyl-CoA acyltransferase: fadA, ltp.
(21) Hexanoyl-CoA => trans-Hex-2-enoyl-CoA. Hexanoyl-CoA + FAD <=> trans-Hex-2-enoyl-CoA + FADH2 (R04751, EC 1.3.8.7, 1.3.8.8). Catalysed by acyl-CoA dehydrogenase: fadE; long-chain-acyl-CoA dehydrogenase: fadE.
(22) trans-Hex-2-enoyl-CoA <=> (S)-Hydroxyhexanoyl-CoA. (S)-Hydroxyhexanoyl-CoA <=> trans-Hex-2-enoyl-CoA + H2O (R04749, EC 4.2.1.17). Catalysed by enoyl-CoA hydratase: echA; 3-hydroxyacyl-CoA dehydrogenase / enoyl-CoA hydratase / 3-hydroxybutyryl-CoA epimerase: fadB.
(23) (S)-Hydroxyhexanoyl-CoA <=> 3-Oxohexanoyl-CoA. (S)-Hydroxyhexanoyl-CoA + NAD+ <=> 3-Oxohexanoyl-CoA + NADH + H+ (R04748, EC 1.1.1.35). Catalysed by 3-hydroxyacyl-CoA dehydrogenase / enoyl-CoA hydratase / 3-hydroxybutyryl-CoA epimerase: fadB.
(24) 3-Oxohexanoyl-CoA <=> Butanoyl-CoA + Acetyl-CoA. Acetyl-CoA + Butanoyl-CoA <=> CoA + 3-Oxohexanoyl-CoA (R01177, EC 2.3.1.16, 2.3.1.9). Catalysed by acetyl-CoA C-acetyltransferase: fadA (BN44_10280), fadA (BN44_10940), BN44_11000, ltp (BN44_110011), fadA (BN44_11190), fadA (BN44_11488), BN44_40130, fadA; acetyl-CoA acyltransferase: fadA, ltp.
(25) Butanoyl-CoA => Crotonoyl-CoA. Butanoyl-CoA + FAD <=> FADH2 + Crotonoyl-CoA (R01175, EC 1.3.8.7). Catalysed by acyl-CoA dehydrogenase: fadE.
(26) Crotonoyl-CoA <=> (S)-3-Hydroxybutanoyl-CoA. (S)-3-Hydroxybutanoyl-CoA <=> Crotonoyl-CoA + H2O (R03026, EC 4.2.1.17). Catalysed by enoyl-CoA hydratase: echA; 3-hydroxyacyl-CoA dehydrogenase / enoyl-CoA hydratase / 3-hydroxybutyryl-CoA epimerase: fadB.
(27) (S)-3-Hydroxybutanoyl-CoA <=> Acetoacetyl-CoA. (S)-3-Hydroxybutanoyl-CoA + NAD+ <=> Acetoacetyl-CoA + NADH + H+ (R01975, EC 1.1.1.35). Catalysed by 3-hydroxyacyl-CoA dehydrogenase / enoyl-CoA hydratase / 3-hydroxybutyryl-CoA epimerase: fadB.
(28) Acetoacetyl-CoA <=> Acetyl-CoA. 2 Acetyl-CoA <=> CoA + Acetoacetyl-CoA (R00238, EC 2.3.1.16, 2.3.1.9). Catalysed by acetyl-CoA C-acetyltransferase: fadA, BN44_11000, ltp, BN44_40130; acetyl-CoA acyltransferase: fadA, ltp.

## Further reactions
Hexadecanoic acid <=> Palmitoyl-CoA. ATP + Hexadecanoic acid + CoA <=> AMP + Palmitoyl-CoA + Diphosphate (R01280, EC 6.2.1.3). Catalysed by long-chain-fatty-acid---CoA ligase: BN44_50122; long-chain-fatty-acid---CoA ligase: fadD (BN44_60605).
(S)-3-Hydroxybutanoyl-CoA <=> (R)-3-Hydroxybutanoyl-CoA (R03276, EC 5.1.2.3). Catalysed by 3-hydroxyacyl-CoA dehydrogenase / enoyl-CoA hydratase / 3-hydroxybutyryl-CoA epimerase: fadB.
Acyl-carrier protein + Long-chain fatty acid <=> Long-chain acyl-[acyl-carrier protein]. ATP + Long-chain fatty acid + Acyl-carrier protein <=> AMP + Diphosphate + Long-chain acyl-[acyl-carrier protein] (R01406, EC 6.2.1.20). Catalysed by long-chain-fatty-acid--[acyl-carrier-protein] ligase: fadD (BN44_11511).
Glutaryl-CoA => Crotonoyl-CoA. Glutaryl-CoA + FAD <=> FADH2 + Crotonoyl-CoA + CO2 (R02487, EC 1.3.8.6). Catalysed by glutaryl-CoA dehydrogenase: fadE (BN44_10441).
Primary alcohol <=> Aldehyde. Primary alcohol + NAD+ <=> Aldehyde + NADH + H+ (R00623, EC 1.1.1.1). Catalysed by S-(hydroxymethyl)glutathione dehydrogenase / alcohol dehydrogenase: adhB (BN44_10831); alcohol dehydrogenase, propanol-preferring: adhA (BN44_40124).
Aldehyde <=> Fatty acid. Aldehyde + NAD+ + H2O <=> Fatty acid + NADH + H+ (R00631, EC 1.2.1.3). Catalysed by aldehyde dehydrogenase (NAD+): BN44_10176, BN44_10257, aldA (BN44_10838).
Fatty acid => omega-Hydroxy fatty acid. Fatty acid + Oxygen + 2 Reduced rubredoxin + 2 H+ <=> omega-Hydroxy fatty acid + 2 Oxidized rubredoxin + H2O (R01347, EC 1.14.15.3). Catalysed by alkane 1-monooxygenase: alkB (BN44_70036).
Oxidized rubredoxin => Reduced rubredoxin. 2 Reduced rubredoxin + NAD+ + H+ <=> 2 Oxidized rubredoxin + NADH (R02000, EC 1.18.1.3). Catalysed by 3-phenylpropionate/trans-cinnamate dioxygenase ferredoxin reductase component: BN44_40132.
Reduced rubredoxin + Alkane => Primary alcohol + Oxidized rubredoxin. Alkane + 2 Reduced rubredoxin + Oxygen + 2 H+ <=> 2 Oxidized rubredoxin + Primary alcohol + H2O (R02281, EC 1.14.15.3). Catalysed by alkane 1-monooxygenase: alkB.

This pathway is Fatty acid degradation - Mycobacterium canettii CIPT 140060008.
KEGG pathway mcq00071
Class: Metabolism > Lipid metabolism

## Modules complete in this genome
beta-Oxidation, acyl-CoA synthesis (M00086)
beta-Oxidation (M00087)
